One subsystem of Generic genome-scale metabolic model of Homo sapiens (WalhoutLab/eFPA), a genome-scale metabolic model of Homo sapiens: 33 reactions and 16 genes.

reaction | equation | compartment | EC | gene rule | PMID
Steryl-Sulfatase | H2O + sulfoglycolithocholate -> glycolithocholate + H+ + sulfate | cytosol | 3.1.6.2 | STS | 1606923, 10049998
HMR_1848 | AMP + choloyl-CoA + PPi <-> ATP + cholate + CoA | endoplasmic reticulum | 6.2.1.7 | SLC27A5 or SLC27A2 | 10749848, 10884298, 438652
HMR_1875 | cholate [extracellular] + GSH [cytosol] + HCO3- [cytosol] <-> cholate [cytosol] + GSH [extracellular] + HCO3- [extracellular] | several | - | SLC7A9 or SLCO1A2 or SLCO1B3 | 11076394, 11076396, 14579113
HMR_1880 | cholate [extracellular] + glutathionyl-leukotriene C4 [cytosol] + HCO3- [cytosol] <-> cholate [cytosol] + glutathionyl-leukotriene C4 [extracellular] + HCO3- [extracellular] | several | - | SLC7A9 or SLCO1A2 or SLCO1B3 | 11076394, 11076396, 14579113
HMR_1881 | cholate [extracellular] + HCO3- [cytosol] + S-glutathionyl-2-4-dinitrobenzene [cytosol] <-> cholate [cytosol] + HCO3- [extracellular] + S-glutathionyl-2-4-dinitrobenzene [extracellular] | several | - | SLC7A9 or SLCO1A2 or SLCO1B3 | 11076394, 11076396, 14579113
HMR_1882 | cholate [extracellular] + HCO3- [cytosol] + S-glutathionyl-ethacrynic acid [cytosol] <-> cholate [cytosol] + HCO3- [extracellular] + S-glutathionyl-ethacrynic acid [extracellular] | several | - | SLC7A9 or SLCO1A2 or SLCO1B3 | 11076394, 11076396, 14579113
HMR_1876 | glycocholate [extracellular] + GSH [cytosol] + HCO3- [cytosol] <-> glycocholate [cytosol] + GSH [extracellular] + HCO3- [extracellular] | several | - | SLC7A9 or SLCO1A2 or SLCO1B3 | 11076394, 11076396, 14579113
HMR_1868 | ATP [cytosol] + glycocholate [cytosol] + H2O [cytosol] -> ADP [cytosol] + glycocholate [extracellular] + H+ [cytosol] + Pi [cytosol] | several | - | ABCB11 or ABCC3 or ABCC4 or SLC51A or SLC51B or ABCC11 | 12663868, 17404808, 11076396
HMR_1862 | glycocholate [extracellular] + Na+ [extracellular] -> glycocholate [cytosol] + Na+ [cytosol] | several | - | SLC10A1 or SLC10A2 | 15297262
HMR_1883 | glutathionyl-leukotriene C4 [cytosol] + glycocholate [extracellular] + HCO3- [cytosol] <-> glutathionyl-leukotriene C4 [extracellular] + glycocholate [cytosol] + HCO3- [extracellular] | several | - | SLC7A9 or SLCO1A2 or SLCO1B3 | 11076394, 11076396, 14579113
HMR_1886 | chenodiol [extracellular] + glutathionyl-leukotriene C4 [cytosol] + HCO3- [cytosol] <-> chenodiol [cytosol] + glutathionyl-leukotriene C4 [extracellular] + HCO3- [extracellular] | several | - | SLC7A9 or SLCO1A2 or SLCO1B3 | 11076394, 11076396, 14579113
HMR_1853 | ATP [cytosol] + chenodiol [cytosol] + H2O [cytosol] -> ADP [cytosol] + chenodiol [extracellular] + H+ [cytosol] + Pi [cytosol] | several | - | ABCC2 or ABCC1 | 14716480, 15209530, 15297262
HMR_1864 | chenodiol [extracellular] + 2 Na+ [extracellular] -> chenodiol [cytosol] + 2 Na+ [cytosol] | several | - | SLC10A1 or SLC10A2 | 11076396, 11819755, 17404808, 6384004
HMR_1887 | chenodiol [extracellular] + HCO3- [cytosol] + S-glutathionyl-2-4-dinitrobenzene [cytosol] <-> chenodiol [cytosol] + HCO3- [extracellular] + S-glutathionyl-2-4-dinitrobenzene [extracellular] | several | - | SLC7A9 or SLCO1A2 or SLCO1B3 | 11076394, 11076396, 14579113
HMR_1888 | chenodiol [extracellular] + HCO3- [cytosol] + S-glutathionyl-ethacrynic acid [cytosol] <-> chenodiol [cytosol] + HCO3- [extracellular] + S-glutathionyl-ethacrynic acid [extracellular] | several | - | SLC7A9 or SLCO1A2 or SLCO1B3 | 11076394, 11076396, 14579113
HMR_1877 | GSH [cytosol] + HCO3- [cytosol] + taurocholate [extracellular] <-> GSH [extracellular] + HCO3- [extracellular] + taurocholate [cytosol] | several | - | SLC7A9 or SLCO1A2 or SLCO1B3 | 11076394, 11076396, 14579113
HMR_1879 | GSH [cytosol] + HCO3- [cytosol] + taurochenodeoxycholate [extracellular] <-> GSH [extracellular] + HCO3- [extracellular] + taurochenodeoxycholate [cytosol] | several | - | SLC7A9 or SLCO1A2 or SLCO1B3 | 11076394, 11076396, 14579113
HMR_1884 | glycocholate [extracellular] + HCO3- [cytosol] + S-glutathionyl-2-4-dinitrobenzene [cytosol] <-> glycocholate [cytosol] + HCO3- [extracellular] + S-glutathionyl-2-4-dinitrobenzene [extracellular] | several | - | SLC7A9 or SLCO1A2 or SLCO1B3 | 11076394, 11076396, 14579113
HMR_1885 | glycocholate [extracellular] + HCO3- [cytosol] + S-glutathionyl-ethacrynic acid [cytosol] <-> glycocholate [cytosol] + HCO3- [extracellular] + S-glutathionyl-ethacrynic acid [extracellular] | several | - | SLC7A9 or SLCO1A2 or SLCO1B3 | 11076394, 11076396, 14579113
HMR_1889 | glutathionyl-leukotriene C4 [cytosol] + HCO3- [cytosol] + taurocholate [extracellular] <-> glutathionyl-leukotriene C4 [extracellular] + HCO3- [extracellular] + taurocholate [cytosol] | several | - | SLC7A9 or SLCO1A2 or SLCO1B3 | 11076394, 11076396, 14579113
HMR_1892 | glutathionyl-leukotriene C4 [cytosol] + HCO3- [cytosol] + taurochenodeoxycholate [extracellular] <-> glutathionyl-leukotriene C4 [extracellular] + HCO3- [extracellular] + taurochenodeoxycholate [cytosol] | several | - | SLC7A9 or SLCO1A2 or SLCO1B3 | 11076394, 11076396, 14579113
HMR_1890 | HCO3- [cytosol] + S-glutathionyl-2-4-dinitrobenzene [cytosol] + taurocholate [extracellular] <-> HCO3- [extracellular] + S-glutathionyl-2-4-dinitrobenzene [extracellular] + taurocholate [cytosol] | several | - | SLC7A9 or SLCO1A2 or SLCO1B3 | 11076394, 11076396, 14579113
HMR_1891 | HCO3- [cytosol] + S-glutathionyl-ethacrynic acid [cytosol] + taurocholate [extracellular] <-> HCO3- [extracellular] + S-glutathionyl-ethacrynic acid [extracellular] + taurocholate [cytosol] | several | - | SLC7A9 or SLCO1A2 or SLCO1B3 | 11076394, 11076396, 14579113
HMR_1893 | HCO3- [cytosol] + S-glutathionyl-2-4-dinitrobenzene [cytosol] + taurochenodeoxycholate [extracellular] <-> HCO3- [extracellular] + S-glutathionyl-2-4-dinitrobenzene [extracellular] + taurochenodeoxycholate [cytosol] | several | - | SLC7A9 or SLCO1A2 or SLCO1B3 | 11076394, 11076396, 14579113
HMR_1894 | HCO3- [cytosol] + S-glutathionyl-ethacrynic acid [cytosol] + taurochenodeoxycholate [extracellular] <-> HCO3- [extracellular] + S-glutathionyl-ethacrynic acid [extracellular] + taurochenodeoxycholate [cytosol] | several | - | SLC7A9 or SLCO1A2 or SLCO1B3 | 11076394, 11076396, 14579113
HMR_1872 | ATP [cytosol] + H2O [cytosol] + taurochenodeoxycholate [cytosol] -> ADP [cytosol] + H+ [cytosol] + Pi [cytosol] + taurochenodeoxycholate [extracellular] | several | - | ABCB11 or ABCC1 or ABCC3 or ABCC4 or SLC51A or SLC51B | 12663868, 17404808, 11076396
HMR_1866 | 2 Na+ [extracellular] + taurochenodeoxycholate [extracellular] -> 2 Na+ [cytosol] + taurochenodeoxycholate [cytosol] | several | - | SLC10A1 or SLC10A2 | 11076396, 11819755, 17404808, 6384004
HMR_1870 | ATP [cytosol] + H2O [cytosol] + taurocholate [cytosol] -> ADP [cytosol] + H+ [cytosol] + Pi [cytosol] + taurocholate [extracellular] | several | - | ABCB11 or ABCC3 or ABCC4 or SLC51A or SLC51B or ABCC11 | 12663868, 17404808, 11076396
HMR_1865 | 2 Na+ [extracellular] + taurocholate [extracellular] -> 2 Na+ [cytosol] + taurocholate [cytosol] | several | - | SLC10A1 or SLC10A2 | 11076396, 11819755, 17404808, 6384004
HMR_1863 | glycocholate [extracellular] + 2 Na+ [extracellular] -> glycocholate [cytosol] + 2 Na+ [cytosol] | several | - | SLC10A1 or SLC10A2 | 11076396, 11819755, 17404808, 6384004
HMR_1896 | ATP [cytosol] + bilirubin-bisglucuronoside [cytosol] + H2O [cytosol] -> ADP [cytosol] + bilirubin-bisglucuronoside [extracellular] + H+ [cytosol] + Pi [cytosol] | several | - | ABCC2 or ABCC1 or ABCC3 | 16983557, 16847695
HMR_1867 | glycochenodeoxycholate [extracellular] + 2 Na+ [extracellular] -> glycochenodeoxycholate [cytosol] + 2 Na+ [cytosol] | several | - | SLC10A1 or SLC10A2 | 11076396, 11819755, 17404808, 6384004
HMR_1874 | ATP [cytosol] + glycochenodeoxycholate [cytosol] + H2O [cytosol] -> ADP [cytosol] + glycochenodeoxycholate [extracellular] + H+ [cytosol] + Pi [cytosol] | several | - | ABCB11 or ABCC3 or ABCC4 or SLC51A or SLC51B | 12663868, 17404808, 11076396

Genes: STS, SLC27A5, SLC27A2, ABCC2, ABCC1, SLC10A1, SLC10A2, ABCB11, ABCC3, ABCC4, SLC51A, SLC51B, ABCC11, SLC7A9, SLCO1A2, SLCO1B3

Subsystem: Bile acid recycling